One subsystem of ecModel_batch (SysBioChalmers/EnzymeConstrained_humanModels), a genome-scale metabolic model of Homo sapiens: 175 reactions and 45 genes.

- lysine => L-lysine + H2O in the cytosol. HMR_6974, no gene assigned.
- L-lysine + SAM => pmet_HMR_6975 in the cytosol. (arm), encoded by (KMT2C and KMT2B) or (KMT2C and KMT2D) or KMT2E or SETD1A or SUV39H1 or DOT1L or NSD2 or KMT5B or ASH1L or KMT2A or KMT5C or SETDB2 or SETD1B or SETDB1 or ENSG00000145391 or NSD3 or SUV39H2 or NSD1 or SETMAR or EHMT1 or SETD2 or KMT5A or SMYD3 or EHMT2.
- pmet_HMR_6975 [cytosol] + 0.045537 prot_Q8NEZ4 [extracellular] + 0.045537 prot_Q9UMN6 [extracellular] => N6-methyl-L-lysine [cytosol] + SAH [cytosol]. (No1), encoded by KMT2C and KMT2B.
- N6-methyl-L-lysine + SAM => pmet_HMR_6976 in the cytosol. (arm), encoded by (KMT2C and KMT2B) or (KMT2C and KMT2D) or KMT2E or SETD1A or SUV39H1 or DOT1L or NSD2 or KMT5B or ASH1L or KMT2A or KMT5C or SETDB2 or SETD1B or SETDB1 or ENSG00000145391 or NSD3 or SUV39H2 or NSD1 or SETMAR or EHMT1 or SETD2 or KMT5A or SMYD3 or EHMT2.
- 0.045537 prot_Q8NEZ4 [extracellular] + 0.045537 prot_Q9UMN6 [extracellular] + pmet_HMR_6976 [cytosol] => N6,N6-dimethyl-L-lysine [cytosol] + SAH [cytosol]. (No1), encoded by KMT2C and KMT2B.
- N6,N6-dimethyl-L-lysine + SAM => pmet_HMR_6977 in the cytosol. (arm), encoded by (KMT2C and KMT2B) or (KMT2C and KMT2D) or KMT2E or SETD1A or SUV39H1 or DOT1L or NSD2 or KMT5B or ASH1L or KMT2A or KMT5C or SETDB2 or SETD1B or SETDB1 or ENSG00000145391 or NSD3 or SUV39H2 or NSD1 or SETMAR or EHMT1 or SETD2 or KMT5A or SMYD3 or EHMT2.
- 0.045537 prot_Q8NEZ4 [extracellular] + 0.045537 prot_Q9UMN6 [extracellular] + pmet_HMR_6977 [cytosol] => N6,N6,N6-trimethyl-L-lysine [cytosol] + SAH [cytosol]. (No1), encoded by KMT2C and KMT2B.
- N6,N6,N6-trimethyl-L-lysine [cytosol] + H2O [cytosol] + 6.6454e-07 prot_P61009 [extracellular] + 6.6454e-07 prot_P67812 [extracellular] + 6.6454e-07 prot_Q15005 [extracellular] + 6.6454e-07 prot_Q9BY50 [extracellular] + 6.6454e-07 prot_Q9Y6A9 [extracellular] => 2 H+ [cytosol] + N6,N6,N6-trimethyl-L-lysine [cytosol]. (No1), encoded by SPCS1 and SPCS2 and SPCS3 and SEC11A and SEC11C.
- AKG [cytosol] + N6,N6,N6-trimethyl-L-lysine [cytosol] + O2 [cytosol] + 0.0032691 prot_Q9NVH6 [extracellular] => 3-hydroxy-N6,N6,N6-trimethyl-L-lysine [cytosol] + CO2 [cytosol] + succinate [cytosol]. (No1), encoded by TMLHE.
- 3-hydroxy-N6,N6,N6-trimethyl-L-lysine [cytosol] + H+ [cytosol] + 1.8519e-05 prot_P34897 [extracellular] => 4-trimethylammoniobutanal [cytosol] + glycine [cytosol]. (No1), encoded by SHMT2.
- 4-trimethylammoniobutanal [cytosol] + H2O [cytosol] + NAD+ [cytosol] + 7.9365e-05 prot_P49189 [extracellular] => gamma-butyrobetaine [cytosol] + 2 H+ [cytosol] + NADH [cytosol]. (No1), encoded by ALDH9A1.
- AKG [cytosol] + gamma-butyrobetaine [cytosol] + O2 [cytosol] + 8.1699e-06 prot_O75936 [extracellular] => CO2 [cytosol] + L-carnitine [cytosol] + succinate [cytosol]. (No1), encoded by BBOX1.
- 0.045537 prot_Q8NEZ4 [extracellular] + 0.045537 prot_O14686 [extracellular] + pmet_HMR_6977 [cytosol] => N6,N6,N6-trimethyl-L-lysine [cytosol] + SAH [cytosol]. (No2), encoded by KMT2C and KMT2D.
- 0.045537 prot_Q8IZD2 [extracellular] + pmet_HMR_6977 [cytosol] => N6,N6,N6-trimethyl-L-lysine [cytosol] + SAH [cytosol]. (No3), encoded by KMT2E.
- 0.045537 prot_O15047 [extracellular] + pmet_HMR_6977 [cytosol] => N6,N6,N6-trimethyl-L-lysine [cytosol] + SAH [cytosol]. (No4), encoded by SETD1A.
- 0.045537 prot_O43463 [extracellular] + pmet_HMR_6977 [cytosol] => N6,N6,N6-trimethyl-L-lysine [cytosol] + SAH [cytosol]. (No5), encoded by SUV39H1.
- 0.045537 prot_Q8TEK3 [extracellular] + pmet_HMR_6977 [cytosol] => N6,N6,N6-trimethyl-L-lysine [cytosol] + SAH [cytosol]. (No6), encoded by DOT1L.
- 0.045537 prot_O96028 [extracellular] + pmet_HMR_6977 [cytosol] => N6,N6,N6-trimethyl-L-lysine [cytosol] + SAH [cytosol]. (No7), encoded by NSD2.
- 0.045537 prot_Q4FZB7 [extracellular] + pmet_HMR_6977 [cytosol] => N6,N6,N6-trimethyl-L-lysine [cytosol] + SAH [cytosol]. (No8), encoded by KMT5B.
- 0.045537 prot_Q9NR48 [extracellular] + pmet_HMR_6977 [cytosol] => N6,N6,N6-trimethyl-L-lysine [cytosol] + SAH [cytosol]. (No9), encoded by ASH1L.
- 0.045537 prot_Q03164 [extracellular] + pmet_HMR_6977 [cytosol] => N6,N6,N6-trimethyl-L-lysine [cytosol] + SAH [cytosol]. (No10), encoded by KMT2A.
- 0.045537 prot_Q86Y97 [extracellular] + pmet_HMR_6977 [cytosol] => N6,N6,N6-trimethyl-L-lysine [cytosol] + SAH [cytosol]. (No11), encoded by KMT5C.
- 0.045537 prot_Q96T68 [extracellular] + pmet_HMR_6977 [cytosol] => N6,N6,N6-trimethyl-L-lysine [cytosol] + SAH [cytosol]. (No12), encoded by SETDB2.
- 0.045537 prot_Q9UPS6 [extracellular] + pmet_HMR_6977 [cytosol] => N6,N6,N6-trimethyl-L-lysine [cytosol] + SAH [cytosol]. (No13), encoded by SETD1B.
- 0.045537 prot_Q15047 [extracellular] + pmet_HMR_6977 [cytosol] => N6,N6,N6-trimethyl-L-lysine [cytosol] + SAH [cytosol]. (No14), encoded by SETDB1.
- 0.045537 prot_Q8WTS6 [extracellular] + pmet_HMR_6977 [cytosol] => N6,N6,N6-trimethyl-L-lysine [cytosol] + SAH [cytosol]. (No15), encoded by ENSG00000145391.
- 0.045537 prot_Q9BZ95 [extracellular] + pmet_HMR_6977 [cytosol] => N6,N6,N6-trimethyl-L-lysine [cytosol] + SAH [cytosol]. (No16), encoded by NSD3.
- 0.045537 prot_Q9H5I1 [extracellular] + pmet_HMR_6977 [cytosol] => N6,N6,N6-trimethyl-L-lysine [cytosol] + SAH [cytosol]. (No17), encoded by SUV39H2.
- 0.045537 prot_Q96L73 [extracellular] + pmet_HMR_6977 [cytosol] => N6,N6,N6-trimethyl-L-lysine [cytosol] + SAH [cytosol]. (No18), encoded by NSD1.
- 2.2011e-08 prot_Q53H47 [extracellular] + pmet_HMR_6977 [cytosol] => N6,N6,N6-trimethyl-L-lysine [cytosol] + SAH [cytosol]. (No19), encoded by SETMAR.
- 3.1566e-06 prot_Q9H9B1 [extracellular] + pmet_HMR_6977 [cytosol] => N6,N6,N6-trimethyl-L-lysine [cytosol] + SAH [cytosol]. (No20), encoded by EHMT1.
- 0.045537 prot_Q9BYW2 [extracellular] + pmet_HMR_6977 [cytosol] => N6,N6,N6-trimethyl-L-lysine [cytosol] + SAH [cytosol]. (No21), encoded by SETD2.
- 3.1566e-06 prot_Q9NQR1 [extracellular] + pmet_HMR_6977 [cytosol] => N6,N6,N6-trimethyl-L-lysine [cytosol] + SAH [cytosol]. (No22), encoded by KMT5A.
- 0.045537 prot_Q9H7B4 [extracellular] + pmet_HMR_6977 [cytosol] => N6,N6,N6-trimethyl-L-lysine [cytosol] + SAH [cytosol]. (No23), encoded by SMYD3.
- 3.1566e-06 prot_Q96KQ7 [extracellular] + pmet_HMR_6977 [cytosol] => N6,N6,N6-trimethyl-L-lysine [cytosol] + SAH [cytosol]. (No24), encoded by EHMT2.
- 0.045537 prot_Q8NEZ4 [extracellular] + 0.045537 prot_O14686 [extracellular] + pmet_HMR_6976 [cytosol] => N6,N6-dimethyl-L-lysine [cytosol] + SAH [cytosol]. (No2), encoded by KMT2C and KMT2D.
- 0.045537 prot_Q8IZD2 [extracellular] + pmet_HMR_6976 [cytosol] => N6,N6-dimethyl-L-lysine [cytosol] + SAH [cytosol]. (No3), encoded by KMT2E.
- 0.045537 prot_O15047 [extracellular] + pmet_HMR_6976 [cytosol] => N6,N6-dimethyl-L-lysine [cytosol] + SAH [cytosol]. (No4), encoded by SETD1A.
- 0.045537 prot_O43463 [extracellular] + pmet_HMR_6976 [cytosol] => N6,N6-dimethyl-L-lysine [cytosol] + SAH [cytosol]. (No5), encoded by SUV39H1.
- 0.045537 prot_Q8TEK3 [extracellular] + pmet_HMR_6976 [cytosol] => N6,N6-dimethyl-L-lysine [cytosol] + SAH [cytosol]. (No6), encoded by DOT1L.
- 0.045537 prot_O96028 [extracellular] + pmet_HMR_6976 [cytosol] => N6,N6-dimethyl-L-lysine [cytosol] + SAH [cytosol]. (No7), encoded by NSD2.
- 0.045537 prot_Q4FZB7 [extracellular] + pmet_HMR_6976 [cytosol] => N6,N6-dimethyl-L-lysine [cytosol] + SAH [cytosol]. (No8), encoded by KMT5B.
- 0.045537 prot_Q9NR48 [extracellular] + pmet_HMR_6976 [cytosol] => N6,N6-dimethyl-L-lysine [cytosol] + SAH [cytosol]. (No9), encoded by ASH1L.
- 0.045537 prot_Q03164 [extracellular] + pmet_HMR_6976 [cytosol] => N6,N6-dimethyl-L-lysine [cytosol] + SAH [cytosol]. (No10), encoded by KMT2A.
- 0.045537 prot_Q86Y97 [extracellular] + pmet_HMR_6976 [cytosol] => N6,N6-dimethyl-L-lysine [cytosol] + SAH [cytosol]. (No11), encoded by KMT5C.
- 0.045537 prot_Q96T68 [extracellular] + pmet_HMR_6976 [cytosol] => N6,N6-dimethyl-L-lysine [cytosol] + SAH [cytosol]. (No12), encoded by SETDB2.
- 0.045537 prot_Q9UPS6 [extracellular] + pmet_HMR_6976 [cytosol] => N6,N6-dimethyl-L-lysine [cytosol] + SAH [cytosol]. (No13), encoded by SETD1B.
- 0.045537 prot_Q15047 [extracellular] + pmet_HMR_6976 [cytosol] => N6,N6-dimethyl-L-lysine [cytosol] + SAH [cytosol]. (No14), encoded by SETDB1.
- 0.045537 prot_Q8WTS6 [extracellular] + pmet_HMR_6976 [cytosol] => N6,N6-dimethyl-L-lysine [cytosol] + SAH [cytosol]. (No15), encoded by ENSG00000145391.
- 0.045537 prot_Q9BZ95 [extracellular] + pmet_HMR_6976 [cytosol] => N6,N6-dimethyl-L-lysine [cytosol] + SAH [cytosol]. (No16), encoded by NSD3.
- 0.045537 prot_Q9H5I1 [extracellular] + pmet_HMR_6976 [cytosol] => N6,N6-dimethyl-L-lysine [cytosol] + SAH [cytosol]. (No17), encoded by SUV39H2.
- 0.045537 prot_Q96L73 [extracellular] + pmet_HMR_6976 [cytosol] => N6,N6-dimethyl-L-lysine [cytosol] + SAH [cytosol]. (No18), encoded by NSD1.
- 2.2011e-08 prot_Q53H47 [extracellular] + pmet_HMR_6976 [cytosol] => N6,N6-dimethyl-L-lysine [cytosol] + SAH [cytosol]. (No19), encoded by SETMAR.
- 3.1566e-06 prot_Q9H9B1 [extracellular] + pmet_HMR_6976 [cytosol] => N6,N6-dimethyl-L-lysine [cytosol] + SAH [cytosol]. (No20), encoded by EHMT1.
- 0.045537 prot_Q9BYW2 [extracellular] + pmet_HMR_6976 [cytosol] => N6,N6-dimethyl-L-lysine [cytosol] + SAH [cytosol]. (No21), encoded by SETD2.
- 3.1566e-06 prot_Q9NQR1 [extracellular] + pmet_HMR_6976 [cytosol] => N6,N6-dimethyl-L-lysine [cytosol] + SAH [cytosol]. (No22), encoded by KMT5A.
- 0.045537 prot_Q9H7B4 [extracellular] + pmet_HMR_6976 [cytosol] => N6,N6-dimethyl-L-lysine [cytosol] + SAH [cytosol]. (No23), encoded by SMYD3.
- 3.1566e-06 prot_Q96KQ7 [extracellular] + pmet_HMR_6976 [cytosol] => N6,N6-dimethyl-L-lysine [cytosol] + SAH [cytosol]. (No24), encoded by EHMT2.
- pmet_HMR_6975 [cytosol] + 0.045537 prot_Q8NEZ4 [extracellular] + 0.045537 prot_O14686 [extracellular] => N6-methyl-L-lysine [cytosol] + SAH [cytosol]. (No2), encoded by KMT2C and KMT2D.
- pmet_HMR_6975 [cytosol] + 0.045537 prot_Q8IZD2 [extracellular] => N6-methyl-L-lysine [cytosol] + SAH [cytosol]. (No3), encoded by KMT2E.
- pmet_HMR_6975 [cytosol] + 0.045537 prot_O15047 [extracellular] => N6-methyl-L-lysine [cytosol] + SAH [cytosol]. (No4), encoded by SETD1A.
- pmet_HMR_6975 [cytosol] + 0.045537 prot_O43463 [extracellular] => N6-methyl-L-lysine [cytosol] + SAH [cytosol]. (No5), encoded by SUV39H1.
- pmet_HMR_6975 [cytosol] + 0.045537 prot_Q8TEK3 [extracellular] => N6-methyl-L-lysine [cytosol] + SAH [cytosol]. (No6), encoded by DOT1L.
- pmet_HMR_6975 [cytosol] + 0.045537 prot_O96028 [extracellular] => N6-methyl-L-lysine [cytosol] + SAH [cytosol]. (No7), encoded by NSD2.
- pmet_HMR_6975 [cytosol] + 0.045537 prot_Q4FZB7 [extracellular] => N6-methyl-L-lysine [cytosol] + SAH [cytosol]. (No8), encoded by KMT5B.
- pmet_HMR_6975 [cytosol] + 0.045537 prot_Q9NR48 [extracellular] => N6-methyl-L-lysine [cytosol] + SAH [cytosol]. (No9), encoded by ASH1L.
- pmet_HMR_6975 [cytosol] + 0.045537 prot_Q03164 [extracellular] => N6-methyl-L-lysine [cytosol] + SAH [cytosol]. (No10), encoded by KMT2A.
- pmet_HMR_6975 [cytosol] + 0.045537 prot_Q86Y97 [extracellular] => N6-methyl-L-lysine [cytosol] + SAH [cytosol]. (No11), encoded by KMT5C.
- pmet_HMR_6975 [cytosol] + 0.045537 prot_Q96T68 [extracellular] => N6-methyl-L-lysine [cytosol] + SAH [cytosol]. (No12), encoded by SETDB2.
- pmet_HMR_6975 [cytosol] + 0.045537 prot_Q9UPS6 [extracellular] => N6-methyl-L-lysine [cytosol] + SAH [cytosol]. (No13), encoded by SETD1B.
- pmet_HMR_6975 [cytosol] + 0.045537 prot_Q15047 [extracellular] => N6-methyl-L-lysine [cytosol] + SAH [cytosol]. (No14), encoded by SETDB1.
- pmet_HMR_6975 [cytosol] + 0.045537 prot_Q8WTS6 [extracellular] => N6-methyl-L-lysine [cytosol] + SAH [cytosol]. (No15), encoded by ENSG00000145391.
- pmet_HMR_6975 [cytosol] + 0.045537 prot_Q9BZ95 [extracellular] => N6-methyl-L-lysine [cytosol] + SAH [cytosol]. (No16), encoded by NSD3.
- pmet_HMR_6975 [cytosol] + 0.045537 prot_Q9H5I1 [extracellular] => N6-methyl-L-lysine [cytosol] + SAH [cytosol]. (No17), encoded by SUV39H2.
- pmet_HMR_6975 [cytosol] + 0.045537 prot_Q96L73 [extracellular] => N6-methyl-L-lysine [cytosol] + SAH [cytosol]. (No18), encoded by NSD1.
- pmet_HMR_6975 [cytosol] + 2.2011e-08 prot_Q53H47 [extracellular] => N6-methyl-L-lysine [cytosol] + SAH [cytosol]. (No19), encoded by SETMAR.
- pmet_HMR_6975 [cytosol] + 3.1566e-06 prot_Q9H9B1 [extracellular] => N6-methyl-L-lysine [cytosol] + SAH [cytosol]. (No20), encoded by EHMT1.
- pmet_HMR_6975 [cytosol] + 0.045537 prot_Q9BYW2 [extracellular] => N6-methyl-L-lysine [cytosol] + SAH [cytosol]. (No21), encoded by SETD2.
- pmet_HMR_6975 [cytosol] + 3.1566e-06 prot_Q9NQR1 [extracellular] => N6-methyl-L-lysine [cytosol] + SAH [cytosol]. (No22), encoded by KMT5A.
- pmet_HMR_6975 [cytosol] + 0.045537 prot_Q9H7B4 [extracellular] => N6-methyl-L-lysine [cytosol] + SAH [cytosol]. (No23), encoded by SMYD3.
- pmet_HMR_6975 [cytosol] + 3.1566e-06 prot_Q96KQ7 [extracellular] => N6-methyl-L-lysine [cytosol] + SAH [cytosol]. (No24), encoded by EHMT2.
- L-lysine + AKG + 2 H+ + O2 => pmet_HMR_6983 in the cytosol. (arm), encoded by PLOD1 or PLOD3 or CERCAM.
- pmet_HMR_6983 [cytosol] + 0.00010684 prot_Q02809 [extracellular] => CO2 [cytosol] + H2O [cytosol] + procollagen-5-hydroxy-L-lysine [cytosol] + succinate [cytosol]. (No1), encoded by PLOD1.
- procollagen-5-hydroxy-L-lysine + UDP-galactose => pmet_HMR_6984 in the cytosol. (arm), encoded by PLOD3 or COLGALT1.
- 0.00010684 prot_O60568 [extracellular] + pmet_HMR_6984 [cytosol] => 5-(D-galactosyloxy)-L-lysine-procollagen [cytosol] + H+ [cytosol] + UDP [cytosol]. (No1), encoded by PLOD3.
- 5-(D-galactosyloxy)-L-lysine-procollagen [cytosol] + UDP-glucose [cytosol] + 0.00010684 prot_O60568 [extracellular] => 1,2-D-glucosyl-5-D-(galactosyloxy)-L-lysine-procollagen [cytosol] + H+ [cytosol] + UDP [cytosol]. (No1), encoded by PLOD3.
- pmet_HMR_6984 [cytosol] + 0.0025195 prot_Q8NBJ5 [extracellular] => 5-(D-galactosyloxy)-L-lysine-procollagen [cytosol] + H+ [cytosol] + UDP [cytosol]. (No2), encoded by COLGALT1.
- pmet_HMR_6983 [cytosol] + 0.00010684 prot_O60568 [extracellular] => CO2 [cytosol] + H2O [cytosol] + procollagen-5-hydroxy-L-lysine [cytosol] + succinate [cytosol]. (No2), encoded by PLOD3.
- pmet_HMR_6983 [cytosol] + 0.00010684 prot_Q5T4B2 [extracellular] => CO2 [cytosol] + H2O [cytosol] + procollagen-5-hydroxy-L-lysine [cytosol] + succinate [cytosol]. (No3), encoded by CERCAM.
- 2-oxoadipate [mitochondria] + CoA [mitochondria] + NAD+ [mitochondria] + 4.8393e-07 prot_P09622 [extracellular] + 4.8393e-07 prot_P36957 [extracellular] + 4.8393e-07 prot_Q02218 [extracellular] => CO2 [mitochondria] + glutaryl-CoA [mitochondria] + NADH [mitochondria]. (No1), encoded by DLD and DLST and OGDH.
- 2-oxoadipate + H+ + lipoamide => pmet_HMR_4599 in the mitochondria. (arm), encoded by OGDH or DHTKD1.
- 0.00020281 prot_Q02218 [extracellular] + pmet_HMR_4599 [mitochondria] => CO2 [mitochondria] + S-glutaryldihydrolipoamide [mitochondria]. (No1), encoded by OGDH.
- CoA [mitochondria] + S-glutaryldihydrolipoamide [mitochondria] + 9.4162e-06 prot_P36957 [extracellular] => dihydrolipoamide [mitochondria] + glutaryl-CoA [mitochondria]. (No1), encoded by DLST.
- pmet_HMR_4599 [mitochondria] + 0.00020281 prot_Q96HY7 [extracellular] => CO2 [mitochondria] + S-glutaryldihydrolipoamide [mitochondria]. (No2), encoded by DHTKD1.
- L-lysine + SAM => pmet_HMR_8025 in the nucleus. (arm), encoded by (KMT2C and KMT2B) or (KMT2C and KMT2D) or KMT2E or SETD1A or SUV39H1 or DOT1L or EZH2 or EZH1 or NSD2 or KMT5B or ASH1L or KMT2A or KMT5C or SETDB2 or SETD1B or SETDB1 or ENSG00000145391 or NSD3 or SUV39H2 or NSD1 or SETMAR or EHMT1 or SETD2 or KMT5A or EHMT2.
- 0.045537 prot_Q8NEZ4 [extracellular] + 0.045537 prot_Q9UMN6 [extracellular] + pmet_HMR_8025 [nucleus] => histone-N6-methyl-L-lysine [nucleus] + SAH [nucleus]. (No1), encoded by KMT2C and KMT2B.
- histone-N6-methyl-L-lysine + SAM => pmet_HMR_8026 in the nucleus. (arm), encoded by (KMT2C and KMT2B) or (KMT2C and KMT2D) or KMT2E or SETD1A or SUV39H1 or DOT1L or EZH2 or EZH1 or NSD2 or KMT5B or ASH1L or KMT2A or KMT5C or SETDB2 or SETD1B or SETDB1 or ENSG00000145391 or NSD3 or SUV39H2 or NSD1 or SETMAR or EHMT1 or SETD2 or KMT5A or EHMT2.
- 0.045537 prot_Q8NEZ4 [extracellular] + 0.045537 prot_Q9UMN6 [extracellular] + pmet_HMR_8026 [nucleus] => N6,N6-dimethyl-L-lysine [nucleus] + SAH [nucleus]. (No1), encoded by KMT2C and KMT2B.
- N6,N6-dimethyl-L-lysine + SAM => pmet_HMR_8027 in the nucleus. (arm), encoded by (KMT2C and KMT2B) or (KMT2C and KMT2D) or KMT2E or SETD1A or SUV39H1 or DOT1L or EZH2 or EZH1 or NSD2 or KMT5B or ASH1L or KMT2A or KMT5C or SETDB2 or SETD1B or SETDB1 or ENSG00000145391 or NSD3 or SUV39H2 or NSD1 or SETMAR or EHMT1 or SETD2 or KMT5A or EHMT2.
- 0.045537 prot_Q8NEZ4 [extracellular] + 0.045537 prot_Q9UMN6 [extracellular] + pmet_HMR_8027 [nucleus] => N6,N6,N6-trimethyl-L-lysine [nucleus] + SAH [nucleus]. (No1), encoded by KMT2C and KMT2B.
- 0.045537 prot_Q8NEZ4 [extracellular] + 0.045537 prot_O14686 [extracellular] + pmet_HMR_8027 [nucleus] => N6,N6,N6-trimethyl-L-lysine [nucleus] + SAH [nucleus]. (No2), encoded by KMT2C and KMT2D.
- 0.045537 prot_Q8IZD2 [extracellular] + pmet_HMR_8027 [nucleus] => N6,N6,N6-trimethyl-L-lysine [nucleus] + SAH [nucleus]. (No3), encoded by KMT2E.
- 0.045537 prot_O15047 [extracellular] + pmet_HMR_8027 [nucleus] => N6,N6,N6-trimethyl-L-lysine [nucleus] + SAH [nucleus]. (No4), encoded by SETD1A.
- 0.045537 prot_O43463 [extracellular] + pmet_HMR_8027 [nucleus] => N6,N6,N6-trimethyl-L-lysine [nucleus] + SAH [nucleus]. (No5), encoded by SUV39H1.
- 0.045537 prot_Q8TEK3 [extracellular] + pmet_HMR_8027 [nucleus] => N6,N6,N6-trimethyl-L-lysine [nucleus] + SAH [nucleus]. (No6), encoded by DOT1L.
- 0.045537 prot_Q15910 [extracellular] + pmet_HMR_8027 [nucleus] => N6,N6,N6-trimethyl-L-lysine [nucleus] + SAH [nucleus]. (No7), encoded by EZH2.
- 0.045537 prot_Q92800 [extracellular] + pmet_HMR_8027 [nucleus] => N6,N6,N6-trimethyl-L-lysine [nucleus] + SAH [nucleus]. (No8), encoded by EZH1.
- 0.045537 prot_O96028 [extracellular] + pmet_HMR_8027 [nucleus] => N6,N6,N6-trimethyl-L-lysine [nucleus] + SAH [nucleus]. (No9), encoded by NSD2.
- 0.045537 prot_Q4FZB7 [extracellular] + pmet_HMR_8027 [nucleus] => N6,N6,N6-trimethyl-L-lysine [nucleus] + SAH [nucleus]. (No10), encoded by KMT5B.
- 0.045537 prot_Q9NR48 [extracellular] + pmet_HMR_8027 [nucleus] => N6,N6,N6-trimethyl-L-lysine [nucleus] + SAH [nucleus]. (No11), encoded by ASH1L.
- 0.045537 prot_Q03164 [extracellular] + pmet_HMR_8027 [nucleus] => N6,N6,N6-trimethyl-L-lysine [nucleus] + SAH [nucleus]. (No12), encoded by KMT2A.
- 0.045537 prot_Q86Y97 [extracellular] + pmet_HMR_8027 [nucleus] => N6,N6,N6-trimethyl-L-lysine [nucleus] + SAH [nucleus]. (No13), encoded by KMT5C.
- 0.045537 prot_Q96T68 [extracellular] + pmet_HMR_8027 [nucleus] => N6,N6,N6-trimethyl-L-lysine [nucleus] + SAH [nucleus]. (No14), encoded by SETDB2.
- 0.045537 prot_Q9UPS6 [extracellular] + pmet_HMR_8027 [nucleus] => N6,N6,N6-trimethyl-L-lysine [nucleus] + SAH [nucleus]. (No15), encoded by SETD1B.
- 0.045537 prot_Q15047 [extracellular] + pmet_HMR_8027 [nucleus] => N6,N6,N6-trimethyl-L-lysine [nucleus] + SAH [nucleus]. (No16), encoded by SETDB1.
- 0.045537 prot_Q8WTS6 [extracellular] + pmet_HMR_8027 [nucleus] => N6,N6,N6-trimethyl-L-lysine [nucleus] + SAH [nucleus]. (No17), encoded by ENSG00000145391.
- 0.045537 prot_Q9BZ95 [extracellular] + pmet_HMR_8027 [nucleus] => N6,N6,N6-trimethyl-L-lysine [nucleus] + SAH [nucleus]. (No18), encoded by NSD3.
- 0.045537 prot_Q9H5I1 [extracellular] + pmet_HMR_8027 [nucleus] => N6,N6,N6-trimethyl-L-lysine [nucleus] + SAH [nucleus]. (No19), encoded by SUV39H2.
- 0.045537 prot_Q96L73 [extracellular] + pmet_HMR_8027 [nucleus] => N6,N6,N6-trimethyl-L-lysine [nucleus] + SAH [nucleus]. (No20), encoded by NSD1.
- 2.2011e-08 prot_Q53H47 [extracellular] + pmet_HMR_8027 [nucleus] => N6,N6,N6-trimethyl-L-lysine [nucleus] + SAH [nucleus]. (No21), encoded by SETMAR.
- 3.1566e-06 prot_Q9H9B1 [extracellular] + pmet_HMR_8027 [nucleus] => N6,N6,N6-trimethyl-L-lysine [nucleus] + SAH [nucleus]. (No22), encoded by EHMT1.
- 0.045537 prot_Q9BYW2 [extracellular] + pmet_HMR_8027 [nucleus] => N6,N6,N6-trimethyl-L-lysine [nucleus] + SAH [nucleus]. (No23), encoded by SETD2.
- 3.1566e-06 prot_Q9NQR1 [extracellular] + pmet_HMR_8027 [nucleus] => N6,N6,N6-trimethyl-L-lysine [nucleus] + SAH [nucleus]. (No24), encoded by KMT5A.
- 3.1566e-06 prot_Q96KQ7 [extracellular] + pmet_HMR_8027 [nucleus] => N6,N6,N6-trimethyl-L-lysine [nucleus] + SAH [nucleus]. (No25), encoded by EHMT2.
- 0.045537 prot_Q8NEZ4 [extracellular] + 0.045537 prot_O14686 [extracellular] + pmet_HMR_8026 [nucleus] => N6,N6-dimethyl-L-lysine [nucleus] + SAH [nucleus]. (No2), encoded by KMT2C and KMT2D.
- 0.045537 prot_Q8IZD2 [extracellular] + pmet_HMR_8026 [nucleus] => N6,N6-dimethyl-L-lysine [nucleus] + SAH [nucleus]. (No3), encoded by KMT2E.
- 0.045537 prot_O15047 [extracellular] + pmet_HMR_8026 [nucleus] => N6,N6-dimethyl-L-lysine [nucleus] + SAH [nucleus]. (No4), encoded by SETD1A.
- 0.045537 prot_O43463 [extracellular] + pmet_HMR_8026 [nucleus] => N6,N6-dimethyl-L-lysine [nucleus] + SAH [nucleus]. (No5), encoded by SUV39H1.
- 0.045537 prot_Q8TEK3 [extracellular] + pmet_HMR_8026 [nucleus] => N6,N6-dimethyl-L-lysine [nucleus] + SAH [nucleus]. (No6), encoded by DOT1L.
- 0.045537 prot_Q15910 [extracellular] + pmet_HMR_8026 [nucleus] => N6,N6-dimethyl-L-lysine [nucleus] + SAH [nucleus]. (No7), encoded by EZH2.
- 0.045537 prot_Q92800 [extracellular] + pmet_HMR_8026 [nucleus] => N6,N6-dimethyl-L-lysine [nucleus] + SAH [nucleus]. (No8), encoded by EZH1.
- 0.045537 prot_O96028 [extracellular] + pmet_HMR_8026 [nucleus] => N6,N6-dimethyl-L-lysine [nucleus] + SAH [nucleus]. (No9), encoded by NSD2.
- 0.045537 prot_Q4FZB7 [extracellular] + pmet_HMR_8026 [nucleus] => N6,N6-dimethyl-L-lysine [nucleus] + SAH [nucleus]. (No10), encoded by KMT5B.
- 0.045537 prot_Q9NR48 [extracellular] + pmet_HMR_8026 [nucleus] => N6,N6-dimethyl-L-lysine [nucleus] + SAH [nucleus]. (No11), encoded by ASH1L.
- 0.045537 prot_Q03164 [extracellular] + pmet_HMR_8026 [nucleus] => N6,N6-dimethyl-L-lysine [nucleus] + SAH [nucleus]. (No12), encoded by KMT2A.
- 0.045537 prot_Q86Y97 [extracellular] + pmet_HMR_8026 [nucleus] => N6,N6-dimethyl-L-lysine [nucleus] + SAH [nucleus]. (No13), encoded by KMT5C.
- 0.045537 prot_Q96T68 [extracellular] + pmet_HMR_8026 [nucleus] => N6,N6-dimethyl-L-lysine [nucleus] + SAH [nucleus]. (No14), encoded by SETDB2.
- 0.045537 prot_Q9UPS6 [extracellular] + pmet_HMR_8026 [nucleus] => N6,N6-dimethyl-L-lysine [nucleus] + SAH [nucleus]. (No15), encoded by SETD1B.
- 0.045537 prot_Q15047 [extracellular] + pmet_HMR_8026 [nucleus] => N6,N6-dimethyl-L-lysine [nucleus] + SAH [nucleus]. (No16), encoded by SETDB1.
- 0.045537 prot_Q8WTS6 [extracellular] + pmet_HMR_8026 [nucleus] => N6,N6-dimethyl-L-lysine [nucleus] + SAH [nucleus]. (No17), encoded by ENSG00000145391.
- 0.045537 prot_Q9BZ95 [extracellular] + pmet_HMR_8026 [nucleus] => N6,N6-dimethyl-L-lysine [nucleus] + SAH [nucleus]. (No18), encoded by NSD3.
- 0.045537 prot_Q9H5I1 [extracellular] + pmet_HMR_8026 [nucleus] => N6,N6-dimethyl-L-lysine [nucleus] + SAH [nucleus]. (No19), encoded by SUV39H2.
- 0.045537 prot_Q96L73 [extracellular] + pmet_HMR_8026 [nucleus] => N6,N6-dimethyl-L-lysine [nucleus] + SAH [nucleus]. (No20), encoded by NSD1.
- 2.2011e-08 prot_Q53H47 [extracellular] + pmet_HMR_8026 [nucleus] => N6,N6-dimethyl-L-lysine [nucleus] + SAH [nucleus]. (No21), encoded by SETMAR.
- 3.1566e-06 prot_Q9H9B1 [extracellular] + pmet_HMR_8026 [nucleus] => N6,N6-dimethyl-L-lysine [nucleus] + SAH [nucleus]. (No22), encoded by EHMT1.
- 0.045537 prot_Q9BYW2 [extracellular] + pmet_HMR_8026 [nucleus] => N6,N6-dimethyl-L-lysine [nucleus] + SAH [nucleus]. (No23), encoded by SETD2.
- 3.1566e-06 prot_Q9NQR1 [extracellular] + pmet_HMR_8026 [nucleus] => N6,N6-dimethyl-L-lysine [nucleus] + SAH [nucleus]. (No24), encoded by KMT5A.
- 3.1566e-06 prot_Q96KQ7 [extracellular] + pmet_HMR_8026 [nucleus] => N6,N6-dimethyl-L-lysine [nucleus] + SAH [nucleus]. (No25), encoded by EHMT2.
- 0.045537 prot_Q8NEZ4 [extracellular] + 0.045537 prot_O14686 [extracellular] + pmet_HMR_8025 [nucleus] => histone-N6-methyl-L-lysine [nucleus] + SAH [nucleus]. (No2), encoded by KMT2C and KMT2D.
- 0.045537 prot_Q8IZD2 [extracellular] + pmet_HMR_8025 [nucleus] => histone-N6-methyl-L-lysine [nucleus] + SAH [nucleus]. (No3), encoded by KMT2E.
- 0.045537 prot_O15047 [extracellular] + pmet_HMR_8025 [nucleus] => histone-N6-methyl-L-lysine [nucleus] + SAH [nucleus]. (No4), encoded by SETD1A.
- 0.045537 prot_O43463 [extracellular] + pmet_HMR_8025 [nucleus] => histone-N6-methyl-L-lysine [nucleus] + SAH [nucleus]. (No5), encoded by SUV39H1.
- 0.045537 prot_Q8TEK3 [extracellular] + pmet_HMR_8025 [nucleus] => histone-N6-methyl-L-lysine [nucleus] + SAH [nucleus]. (No6), encoded by DOT1L.
- pmet_HMR_8025 [nucleus] + 0.045537 prot_Q15910 [extracellular] => histone-N6-methyl-L-lysine [nucleus] + SAH [nucleus]. (No7), encoded by EZH2.
- pmet_HMR_8025 [nucleus] + 0.045537 prot_Q92800 [extracellular] => histone-N6-methyl-L-lysine [nucleus] + SAH [nucleus]. (No8), encoded by EZH1.
- 0.045537 prot_O96028 [extracellular] + pmet_HMR_8025 [nucleus] => histone-N6-methyl-L-lysine [nucleus] + SAH [nucleus]. (No9), encoded by NSD2.
- 0.045537 prot_Q4FZB7 [extracellular] + pmet_HMR_8025 [nucleus] => histone-N6-methyl-L-lysine [nucleus] + SAH [nucleus]. (No10), encoded by KMT5B.
- 0.045537 prot_Q9NR48 [extracellular] + pmet_HMR_8025 [nucleus] => histone-N6-methyl-L-lysine [nucleus] + SAH [nucleus]. (No11), encoded by ASH1L.
- 0.045537 prot_Q03164 [extracellular] + pmet_HMR_8025 [nucleus] => histone-N6-methyl-L-lysine [nucleus] + SAH [nucleus]. (No12), encoded by KMT2A.
- 0.045537 prot_Q86Y97 [extracellular] + pmet_HMR_8025 [nucleus] => histone-N6-methyl-L-lysine [nucleus] + SAH [nucleus]. (No13), encoded by KMT5C.
- 0.045537 prot_Q96T68 [extracellular] + pmet_HMR_8025 [nucleus] => histone-N6-methyl-L-lysine [nucleus] + SAH [nucleus]. (No14), encoded by SETDB2.
- 0.045537 prot_Q9UPS6 [extracellular] + pmet_HMR_8025 [nucleus] => histone-N6-methyl-L-lysine [nucleus] + SAH [nucleus]. (No15), encoded by SETD1B.
- 0.045537 prot_Q15047 [extracellular] + pmet_HMR_8025 [nucleus] => histone-N6-methyl-L-lysine [nucleus] + SAH [nucleus]. (No16), encoded by SETDB1.
- 0.045537 prot_Q8WTS6 [extracellular] + pmet_HMR_8025 [nucleus] => histone-N6-methyl-L-lysine [nucleus] + SAH [nucleus]. (No17), encoded by ENSG00000145391.
- 0.045537 prot_Q9BZ95 [extracellular] + pmet_HMR_8025 [nucleus] => histone-N6-methyl-L-lysine [nucleus] + SAH [nucleus]. (No18), encoded by NSD3.
- 0.045537 prot_Q9H5I1 [extracellular] + pmet_HMR_8025 [nucleus] => histone-N6-methyl-L-lysine [nucleus] + SAH [nucleus]. (No19), encoded by SUV39H2.
- 0.045537 prot_Q96L73 [extracellular] + pmet_HMR_8025 [nucleus] => histone-N6-methyl-L-lysine [nucleus] + SAH [nucleus]. (No20), encoded by NSD1.
- 2.2011e-08 prot_Q53H47 [extracellular] + pmet_HMR_8025 [nucleus] => histone-N6-methyl-L-lysine [nucleus] + SAH [nucleus]. (No21), encoded by SETMAR.
- 3.1566e-06 prot_Q9H9B1 [extracellular] + pmet_HMR_8025 [nucleus] => histone-N6-methyl-L-lysine [nucleus] + SAH [nucleus]. (No22), encoded by EHMT1.
- 0.045537 prot_Q9BYW2 [extracellular] + pmet_HMR_8025 [nucleus] => histone-N6-methyl-L-lysine [nucleus] + SAH [nucleus]. (No23), encoded by SETD2.
- 3.1566e-06 prot_Q9NQR1 [extracellular] + pmet_HMR_8025 [nucleus] => histone-N6-methyl-L-lysine [nucleus] + SAH [nucleus]. (No24), encoded by KMT5A.
- 3.1566e-06 prot_Q96KQ7 [extracellular] + pmet_HMR_8025 [nucleus] => histone-N6-methyl-L-lysine [nucleus] + SAH [nucleus]. (No25), encoded by EHMT2.
- N6,N6,N6-trimethyl-L-lysine [endoplasmic reticulum] + H2O [endoplasmic reticulum] + 6.6454e-07 prot_P61009 [extracellular] + 6.6454e-07 prot_P67812 [extracellular] + 6.6454e-07 prot_Q15005 [extracellular] + 6.6454e-07 prot_Q9BY50 [extracellular] + 6.6454e-07 prot_Q9Y6A9 [extracellular] => H+ [endoplasmic reticulum] + N6,N6,N6-trimethyl-L-lysine [endoplasmic reticulum] + peptide sans lysine [endoplasmic reticulum]. (No1), encoded by SPCS1 and SPCS2 and SPCS3 and SEC11A and SEC11C.
- 1-piperideine-6-carboxylate [cytosol] + H+ [cytosol] + H2O [cytosol] + 2.2957e-06 prot_P09172 [extracellular] => 2-aminoadipate 6-semialdehyde [cytosol]. (No1), encoded by DBH.
- 2-aminoadipate 6-semialdehyde [cytosol] + 2.2957e-06 prot_P09172 [extracellular] => 1-piperideine-6-carboxylate [cytosol] + H+ [cytosol] + H2O [cytosol]. (reversible) (No1), encoded by DBH.

Genes: DLD, DLST, OGDH, DHTKD1, DBH, KMT2C, KMT2B, KMT2D, KMT2E, SETD1A, SUV39H1, DOT1L, NSD2, KMT5B, ASH1L, KMT2A, KMT5C, SETDB2, SETD1B, SETDB1, ENSG00000145391, NSD3, SUV39H2, NSD1, SETMAR, EHMT1, SETD2, KMT5A, SMYD3, EHMT2, SPCS1, SPCS2, SPCS3, SEC11A, SEC11C, TMLHE, SHMT2, ALDH9A1, BBOX1, PLOD1, PLOD3, CERCAM, COLGALT1, EZH2, EZH1

Subsystem: Lysine metabolism